# Metabolic pathways - Bifidobacterium pseudocatenulatum (part 2 of 4)
KEGG pathway bpsc01100
Organism: Bifidobacterium pseudocatenulatum (Prokaryotes > Bacteria > Actinomycetota > Bifidobacterium)
Projected from a reference pathway through KEGG orthologs, so not all of it need apply to this organism.

## Leucine biosynthesis, 2-oxoisovalerate => 2-oxoisocaproate (module M00432, complete in this genome)
3. (2R,3S)-3-Isopropylmalate <=> 4-Methyl-2-oxopentanoate. (2R,3S)-3-Isopropylmalate + NAD+ <=> (2S)-2-Isopropyl-3-oxosuccinate + NADH + H+ (R04426, EC 1.1.1.85). Catalysed by 3-isopropylmalate dehydrogenase: BBPC_1469. Then: 4-Methyl-2-oxopentanoate + CO2 <=> (2S)-2-Isopropyl-3-oxosuccinate (R01652). Non-enzymatic.

## dTDP-L-Rha biosynthesis, Glc-1P => dTDP-L-Rha (module M00793, complete in this genome)
1. D-Glucose 1-phosphate <=> dTDP-glucose. dTTP + D-Glucose 1-phosphate <=> Diphosphate + dTDP-glucose (R02328, EC 2.7.7.24). Catalysed by glucose-1-phosphate thymidylyltransferase: BBPC_1649.
2. dTDP-glucose <=> dTDP-4-oxo-6-deoxy-D-glucose. dTDP-glucose <=> dTDP-4-oxo-6-deoxy-D-glucose + H2O (R06513, EC 4.2.1.46). Catalysed by dTDP-glucose 4,6-dehydratase: BBPC_1637, BBPC_1647.
3. dTDP-4-oxo-6-deoxy-D-glucose <=> dTDP-4-dehydro-beta-L-rhamnose (R06514, EC 5.1.3.13). Catalysed by dTDP-4-dehydrorhamnose 3,5-epimerase/reductase: BBPC_1648.
4. dTDP-4-dehydro-beta-L-rhamnose <=> dTDP-L-rhamnose. dTDP-L-rhamnose + NADP+ <=> dTDP-4-dehydro-beta-L-rhamnose + NADPH + H+ (R02777, EC 1.1.1.133). Catalysed by dTDP-4-dehydrorhamnose 3,5-epimerase/reductase: BBPC_1648.

## Thiamine salvage pathway, HMP/HET => TMP (module M00899, complete in this genome)
1. 5-(2-Hydroxyethyl)-4-methylthiazole <=> 4-Methyl-5-(2-phosphooxyethyl)thiazole. ATP + 5-(2-Hydroxyethyl)-4-methylthiazole <=> ADP + 4-Methyl-5-(2-phosphooxyethyl)thiazole (R04448, EC 2.7.1.50). Catalysed by hydroxyethylthiazole kinase: BBPC_1323.
2. New starting compound: 4-Amino-5-hydroxymethyl-2-methylpyrimidine <=> 4-Amino-2-methyl-5-(phosphooxymethyl)pyrimidine. ATP + 4-Amino-5-hydroxymethyl-2-methylpyrimidine <=> ADP + 4-Amino-2-methyl-5-(phosphooxymethyl)pyrimidine (R03471, EC 2.7.1.49). Catalysed by hydroxymethylpyrimidine/phosphomethylpyrimidine kinase: BBPC_1325.
3. 4-Amino-2-methyl-5-(phosphooxymethyl)pyrimidine <=> 4-Amino-5-hydroxymethyl-2-methylpyrimidine diphosphate. ATP + 4-Amino-2-methyl-5-(phosphooxymethyl)pyrimidine <=> ADP + 4-Amino-5-hydroxymethyl-2-methylpyrimidine diphosphate (R04509, EC 2.7.4.7). Catalysed by hydroxymethylpyrimidine/phosphomethylpyrimidine kinase: BBPC_1325.
4. 4-Amino-5-hydroxymethyl-2-methylpyrimidine diphosphate + 4-Methyl-5-(2-phosphooxyethyl)thiazole <=> Thiamin monophosphate. 4-Amino-5-hydroxymethyl-2-methylpyrimidine diphosphate + 4-Methyl-5-(2-phosphooxyethyl)thiazole <=> Diphosphate + Thiamin monophosphate (R03223, EC 2.5.1.3). Catalysed by thiamine-phosphate pyrophosphorylase: BBPC_1324.

## Serine biosynthesis, glycerate-3P => serine (module M00020, complete in this genome)
1. 3-Phospho-D-glycerate <=> 3-Phosphonooxypyruvate. 3-Phospho-D-glycerate + NAD+ <=> 3-Phosphonooxypyruvate + NADH + H+ (R01513, EC 1.1.1.95). Catalysed by D-3-phosphoglycerate dehydrogenase / 2-oxoglutarate reductase: BBPC_1279.
2. 3-Phosphonooxypyruvate <=> O-Phospho-L-serine. O-Phospho-L-serine + 2-Oxoglutarate <=> 3-Phosphonooxypyruvate + L-Glutamate (R04173, EC 2.6.1.52). Catalysed by phosphoserine aminotransferase: BBPC_0410.
3. O-Phospho-L-serine <=> L-Serine. O-Phospho-L-serine + H2O <=> L-Serine + Orthophosphate (R00582, EC 3.1.3.3). Catalysed by phosphoserine phosphatase: BBPC_0598.

## Proline biosynthesis, glutamate => proline (module M00015, complete in this genome)
1. L-Glutamate <=> L-Glutamyl 5-phosphate. ATP + L-Glutamate <=> ADP + L-Glutamyl 5-phosphate (R00239, EC 2.7.2.11). Catalysed by glutamate 5-kinase: BBPC_0256.
2. L-Glutamyl 5-phosphate <=> L-Glutamate 5-semialdehyde. L-Glutamate 5-semialdehyde + Orthophosphate + NADP+ <=> L-Glutamyl 5-phosphate + NADPH + H+ (R03313, EC 1.2.1.41). Catalysed by glutamate-5-semialdehyde dehydrogenase: BBPC_1003.
3. L-Glutamate 5-semialdehyde <=> (S)-1-Pyrroline-5-carboxylate. L-Glutamate 5-semialdehyde <=> (S)-1-Pyrroline-5-carboxylate + H2O (R03314). Non-enzymatic.
4. (S)-1-Pyrroline-5-carboxylate <=> L-Proline. L-Proline + NADP+ <=> (S)-1-Pyrroline-5-carboxylate + NADPH + H+ (R01251, EC 1.5.1.2). Catalysed by pyrroline-5-carboxylate reductase: BBPC_0677.

## Arginine biosynthesis, ornithine => arginine (module M00844, complete in this genome)
1. Carbamoyl phosphate + L-Ornithine <=> L-Citrulline. Carbamoyl phosphate + L-Ornithine <=> Orthophosphate + L-Citrulline (R01398, EC 2.1.3.3). Catalysed by ornithine carbamoyltransferase: BBPC_1039.
2. L-Citrulline + L-Aspartate <=> N-(L-Arginino)succinate. ATP + L-Citrulline + L-Aspartate <=> AMP + Diphosphate + N-(L-Arginino)succinate (R01954, EC 6.3.4.5). Catalysed by argininosuccinate synthase: BBPC_1037.
3. N-(L-Arginino)succinate <=> L-Arginine + Fumarate. N-(L-Arginino)succinate <=> Fumarate + L-Arginine (R01086, EC 4.3.2.1). Catalysed by argininosuccinate lyase: BBPC_1036.

## Phosphate acetyltransferase-acetate kinase pathway, acetyl-CoA => acetate (module M00579, complete in this genome)
1. Acetyl-CoA <=> Acetyl phosphate. Acetyl-CoA + Orthophosphate <=> CoA + Acetyl phosphate (R00230, EC 2.3.1.8). Catalysed by phosphate acetyltransferase: BBPC_0785.
2. Acetyl phosphate <=> Acetate. ATP + Acetate <=> ADP + Acetyl phosphate (R00315, EC 2.7.2.1). Catalysed by acetate kinase: BBPC_0786.

## Glycogen degradation, glycogen => glucose-6P (module M00855, complete in this genome)
1. Starch <=> D-Glucose 1-phosphate. Starch + Orthophosphate <=> Amylose + D-Glucose 1-phosphate (R02111, EC 2.4.1.1). Catalysed by glycogen phosphorylase: BBPC_0021; 4-alpha-glucanotransferase: BBPC_0326, BBPC_1726; pullulanase: BBPC_0806, BBPC_1721.
2. D-Glucose 1-phosphate <=> D-Glucose 6-phosphate (R08639, EC 5.4.2.2). Catalysed by phosphoglucomutase: BBPC_0380.

## Tetrahydrofolate biosynthesis, GTP => THF (module M00126, partly present)
1. GTP <=> Formamidopyrimidine nucleoside triphosphate. GTP + H2O <=> Formamidopyrimidine nucleoside triphosphate (R00428, EC 3.5.4.16). Catalysed by GTP cyclohydrolase IA: BBPC_0437.
2. Formamidopyrimidine nucleoside triphosphate <=> 2,5-Diaminopyrimidine nucleoside triphosphate. Formamidopyrimidine nucleoside triphosphate + H2O <=> 2,5-Diaminopyrimidine nucleoside triphosphate + Formate (R05046, EC 3.5.4.16). Catalysed by GTP cyclohydrolase IA: BBPC_0437.
3. 2,5-Diaminopyrimidine nucleoside triphosphate <=> 2,5-Diamino-6-(5'-triphosphoryl-3',4'-trihydroxy-2'-oxopentyl)-amino-4-oxopyrimidine (R05048, EC 3.5.4.16). Catalysed by GTP cyclohydrolase IA: BBPC_0437.
4. 2,5-Diamino-6-(5'-triphosphoryl-3',4'-trihydroxy-2'-oxopentyl)-amino-4-oxopyrimidine <=> 7,8-Dihydroneopterin 3'-triphosphate. 7,8-Dihydroneopterin 3'-triphosphate + H2O <=> 2,5-Diamino-6-(5'-triphosphoryl-3',4'-trihydroxy-2'-oxopentyl)-amino-4-oxopyrimidine (R04639, EC 3.5.4.16). Catalysed by GTP cyclohydrolase IA: BBPC_0437.
5. 7,8-Dihydroneopterin 3'-triphosphate <=> Dihydroneopterin phosphate. Reaction R04638. No gene is listed for this step.
6. Dihydroneopterin phosphate <=> 7,8-Dihydroneopterin. Reaction R04621. No gene is listed for this step.
7. 7,8-Dihydroneopterin <=> 6-(Hydroxymethyl)-7,8-dihydropterin. 7,8-Dihydroneopterin <=> Glycolaldehyde + 6-(Hydroxymethyl)-7,8-dihydropterin (R03504, EC 4.1.2.25). Catalysed by dihydroneopterin aldolase / 2-amino-4-hydroxy-6-hydroxymethyldihydropteridine diphosphokinase: BBPC_0439.
8. 6-(Hydroxymethyl)-7,8-dihydropterin <=> 6-Hydroxymethyl-7,8-dihydropterin diphosphate. ATP + 6-(Hydroxymethyl)-7,8-dihydropterin <=> AMP + 6-Hydroxymethyl-7,8-dihydropterin diphosphate (R03503, EC 2.7.6.3). Catalysed by dihydroneopterin aldolase / 2-amino-4-hydroxy-6-hydroxymethyldihydropteridine diphosphokinase: BBPC_0439.
9. From the product of step 7: 6-(Hydroxymethyl)-7,8-dihydropterin <=> Dihydropteroate. 6-(Hydroxymethyl)-7,8-dihydropterin + 4-Aminobenzoate <=> Dihydropteroate + H2O (R03066, EC 2.5.1.15). Catalysed by dihydropteroate synthase: BBPC_0438.
10. From the product of step 8: 6-Hydroxymethyl-7,8-dihydropterin diphosphate <=> Dihydropteroate. 6-Hydroxymethyl-7,8-dihydropterin diphosphate + 4-Aminobenzoate <=> Diphosphate + Dihydropteroate (R03067, EC 2.5.1.15). Catalysed by dihydropteroate synthase: BBPC_0438.
11. Dihydropteroate <=> Dihydrofolate. ATP + Dihydropteroate + L-Glutamate <=> ADP + Orthophosphate + Dihydrofolate (R02237, EC 6.3.2.12, 6.3.2.17). Catalysed by dihydrofolate synthase / folylpolyglutamate synthase: BBPC_1256.
12. Dihydrofolate <=> Tetrahydrofolate. Tetrahydrofolate + NAD+ <=> Dihydrofolate + NADH + H+ (R00936, EC 1.5.1.3). Catalysed by dihydrofolate reductase: BBPC_0416. Alternatively: Tetrahydrofolate + NADP+ <=> Dihydrofolate + NADPH + H+ (R00939, EC 1.5.1.3). Catalysed by dihydrofolate reductase: BBPC_0416.

## Citrate cycle (TCA cycle, Krebs cycle) (module M00009, partly present)
1. Acetyl-CoA + Oxaloacetate <=> Citrate. Reaction R00351 (BBPC_0495), as in step 1 of module M00010.
2. Citrate <=> Isocitrate. Reaction R01325 (BBPC_1221), as in step 2 of module M00010. Then: Reaction R01900 (BBPC_1221), as in step 2 of module M00010. Alternatively: Reaction R01324 (BBPC_1221), as in step 2 of module M00010.
3. Isocitrate <=> 2-Oxoglutarate. Reaction R01899 (BBPC_0884), as in step 3 of module M00010. Then: Reaction R00268 (BBPC_0884), as in step 3 of module M00010. Alternatively: Reaction R00267 (BBPC_0884), as in step 3 of module M00010.
4. 2-Oxoglutarate + Enzyme N6-(lipoyl)lysine => [Dihydrolipoyllysine-residue succinyltransferase] S-succinyldihydrolipoyllysine. Reaction R00621 then R03316 or R01700. No gene is listed for this step.
5. [Dihydrolipoyllysine-residue succinyltransferase] S-succinyldihydrolipoyllysine => Succinyl-CoA + Enzyme N6-(dihydrolipoyl)lysine. Reaction R02570. No gene is listed for this step.
6. Enzyme N6-(dihydrolipoyl)lysine <=> Enzyme N6-(lipoyl)lysine. Enzyme N6-(dihydrolipoyl)lysine + NAD+ <=> Enzyme N6-(lipoyl)lysine + NADH + H+ (R07618, EC 1.8.1.4). Catalysed by dihydrolipoyl dehydrogenase: BBPC_1057.
7. Succinyl-CoA <=> Succinate. ATP + Succinate + CoA <=> ADP + Orthophosphate + Succinyl-CoA (R00405, EC 6.2.1.5). Catalysed by succinyl-CoA synthetase alpha subunit: BBPC_0968; succinyl-CoA synthetase beta subunit: BBPC_0969.
8. Succinate <=> Fumarate. Quinone + Succinate <=> Hydroquinone + Fumarate (R02164, EC 1.3.5.1). Catalysed by succinate dehydrogenase flavoprotein subunit: BBPC_0661; succinate dehydrogenase iron-sulfur subunit: BBPC_0660.
9. Fumarate <=> (S)-Malate. Reaction R01082. No gene is listed for this step.
10. (S)-Malate <=> Oxaloacetate. Reaction R00342 or R00361. No gene is listed for this step.

## Reductive pentose phosphate cycle (Calvin cycle) (module M00165, partly present)
1. CO2 + D-Ribulose 1,5-bisphosphate <=> 3-Phospho-D-glycerate. Reaction R00024. No gene is listed for this step.
2. 3-Phospho-D-glycerate <=> 3-Phospho-D-glyceroyl phosphate. Reaction R01512 (BBPC_0935), as in step 3 of module M00002.
3. 3-Phospho-D-glyceroyl phosphate <=> D-Glyceraldehyde 3-phosphate. Reaction R01061 (BBPC_1247), as in step 2 of module M00002.
4. D-Glyceraldehyde 3-phosphate <=> Glycerone phosphate. Reaction R01015 (BBPC_0936), as in step 1 of module M00002.
5. D-Glyceraldehyde 3-phosphate + Glycerone phosphate <=> D-Fructose 1,6-bisphosphate. D-Fructose 1,6-bisphosphate <=> Glycerone phosphate + D-Glyceraldehyde 3-phosphate (R01068, EC 4.1.2.13). Catalysed by fructose-bisphosphate aldolase, class II: BBPC_0057.
6. D-Fructose 1,6-bisphosphate <=> D-Fructose 6-phosphate. Reaction R00762. No gene is listed for this step.
7. D-Fructose 6-phosphate + D-Glyceraldehyde 3-phosphate <=> D-Erythrose 4-phosphate + D-Xylulose 5-phosphate. Reaction R01067 (BBPC_0945), as in step 8 of module M00004.
8. D-Erythrose 4-phosphate + Glycerone phosphate <=> Sedoheptulose 1,7-bisphosphate. Sedoheptulose 1,7-bisphosphate <=> Glycerone phosphate + D-Erythrose 4-phosphate (R01829, EC 4.1.2.13). Catalysed by fructose-bisphosphate aldolase, class II: BBPC_0057.
9. From the product of step 7: D-Erythrose 4-phosphate + D-Fructose 6-phosphate <=> Sedoheptulose 7-phosphate + D-Glyceraldehyde 3-phosphate. Reaction R08575 (BBPC_0944), as in step 7 of module M00004.
10. From the product of step 8: Sedoheptulose 1,7-bisphosphate <=> Sedoheptulose 7-phosphate. Reaction R01845. No gene is listed for this step.
11. Sedoheptulose 7-phosphate + D-Glyceraldehyde 3-phosphate <=> D-Ribose 5-phosphate + D-Xylulose 5-phosphate. Reaction R01641 (BBPC_0945), as in step 6 of module M00004.
12. D-Ribose 5-phosphate <=> D-Ribulose 5-phosphate. Reaction R01056 (BBPC_0376), as in step 5 of module M00004.
13. From the product of step 11: D-Xylulose 5-phosphate <=> D-Ribulose 5-phosphate. Reaction R01529 (BBPC_0984), as in step 4 of module M00004.
14. D-Ribulose 5-phosphate <=> D-Ribulose 1,5-bisphosphate. Reaction R01523. No gene is listed for this step.

## Histidine biosynthesis, PRPP => histidine (module M00026, partly present)
1. 5-Phospho-alpha-D-ribose 1-diphosphate <=> 1-(5-Phospho-D-ribosyl)-ATP. 1-(5-Phospho-D-ribosyl)-ATP + Diphosphate <=> ATP + 5-Phospho-alpha-D-ribose 1-diphosphate (R01071, EC 2.4.2.17). Catalysed by ATP phosphoribosyltransferase: BBPC_0982.
2. 1-(5-Phospho-D-ribosyl)-ATP <=> Phosphoribosyl-AMP. 1-(5-Phospho-D-ribosyl)-ATP + H2O <=> Phosphoribosyl-AMP + Diphosphate (R04035, EC 3.6.1.31). Catalysed by phosphoribosyl-ATP pyrophosphohydrolase: BBPC_0983.
3. Phosphoribosyl-AMP <=> 5-(5-Phospho-D-ribosylaminoformimino)-1-(5-phosphoribosyl)-imidazole-4-carboxamide. Phosphoribosyl-AMP + H2O <=> 5-(5-Phospho-D-ribosylaminoformimino)-1-(5-phosphoribosyl)-imidazole-4-carboxamide (R04037, EC 3.5.4.19). Catalysed by phosphoribosyl-AMP cyclohydrolase: BBPC_0989.
4. 5-(5-Phospho-D-ribosylaminoformimino)-1-(5-phosphoribosyl)-imidazole-4-carboxamide <=> N-(5'-Phospho-D-1'-ribulosylformimino)-5-amino-1-(5''-phospho-D-ribosyl)-4-imidazolecarboxamide (R04640, EC 5.3.1.16). Catalysed by phosphoribosyl isomerase A: BBPC_1296.
5. N-(5'-Phospho-D-1'-ribulosylformimino)-5-amino-1-(5''-phospho-D-ribosyl)-4-imidazolecarboxamide <=> D-erythro-1-(Imidazol-4-yl)glycerol 3-phosphate. N-(5'-Phospho-D-1'-ribulosylformimino)-5-amino-1-(5''-phospho-D-ribosyl)-4-imidazolecarboxamide + L-Glutamine <=> D-erythro-1-(Imidazol-4-yl)glycerol 3-phosphate + 1-(5'-Phosphoribosyl)-5-amino-4-imidazolecarboxamide + L-Glutamate (R04558, EC 4.3.2.10). Catalysed by imidazole glycerol-phosphate synthase subunit HisF: BBPC_0990; imidazole glycerol-phosphate synthase subunit HisH: BBPC_1297.
6. D-erythro-1-(Imidazol-4-yl)glycerol 3-phosphate <=> 3-(Imidazol-4-yl)-2-oxopropyl phosphate. D-erythro-1-(Imidazol-4-yl)glycerol 3-phosphate <=> 3-(Imidazol-4-yl)-2-oxopropyl phosphate + H2O (R03457, EC 4.2.1.19). Catalysed by imidazoleglycerol-phosphate dehydratase: BBPC_1299.
7. 3-(Imidazol-4-yl)-2-oxopropyl phosphate <=> L-Histidinol phosphate. L-Histidinol phosphate + 2-Oxoglutarate <=> 3-(Imidazol-4-yl)-2-oxopropyl phosphate + L-Glutamate (R03243, EC 2.6.1.9). Catalysed by histidinol-phosphate aminotransferase: BBPC_1300.
8. L-Histidinol phosphate <=> L-Histidinol. Reaction R03013. No gene is listed for this step.
9. L-Histidinol <=> L-Histidinal. L-Histidinol + NAD+ <=> L-Histidinal + NADH + H+ (R03012, EC 1.1.1.23). Catalysed by histidinol dehydrogenase: BBPC_1301.
10. L-Histidinal <=> L-Histidine. L-Histidinal + H2O + NAD+ <=> L-Histidine + NADH + H+ (R01163, EC 1.1.1.23). Catalysed by histidinol dehydrogenase: BBPC_1301.

## C5 isoprenoid biosynthesis, non-mevalonate pathway (module M00096, partly present)
1. D-Glyceraldehyde 3-phosphate + Pyruvate <=> 1-Deoxy-D-xylulose 5-phosphate. Pyruvate + D-Glyceraldehyde 3-phosphate <=> 1-Deoxy-D-xylulose 5-phosphate + CO2 (R05636, EC 2.2.1.7). Catalysed by 1-deoxy-D-xylulose-5-phosphate synthase: BBPC_0559.
2. 1-Deoxy-D-xylulose 5-phosphate <=> 2-C-Methyl-D-erythritol 4-phosphate. 2-C-Methyl-D-erythritol 4-phosphate + NADP+ <=> 1-Deoxy-D-xylulose 5-phosphate + NADPH + H+ (R05688, EC 1.1.1.267). Catalysed by 1-deoxy-D-xylulose-5-phosphate reductoisomerase: BBPC_1337.
3. 2-C-Methyl-D-erythritol 4-phosphate <=> 4-(Cytidine 5'-diphospho)-2-C-methyl-D-erythritol. 2-C-Methyl-D-erythritol 4-phosphate + CTP <=> 4-(Cytidine 5'-diphospho)-2-C-methyl-D-erythritol + Diphosphate (R05633, EC 2.7.7.60). Catalysed by 2-C-methyl-D-erythritol 4-phosphate cytidylyltransferase: BBPC_0279.
4. 4-(Cytidine 5'-diphospho)-2-C-methyl-D-erythritol <=> 2-Phospho-4-(cytidine 5'-diphospho)-2-C-methyl-D-erythritol. 4-(Cytidine 5'-diphospho)-2-C-methyl-D-erythritol + ATP <=> 2-Phospho-4-(cytidine 5'-diphospho)-2-C-methyl-D-erythritol + ADP (R05634, EC 2.7.1.148). Catalysed by 4-diphosphocytidyl-2-C-methyl-D-erythritol kinase: BBPC_1824.
5. 2-Phospho-4-(cytidine 5'-diphospho)-2-C-methyl-D-erythritol <=> 2-C-Methyl-D-erythritol 2,4-cyclodiphosphate. 2-Phospho-4-(cytidine 5'-diphospho)-2-C-methyl-D-erythritol <=> 2-C-Methyl-D-erythritol 2,4-cyclodiphosphate + CMP (R05637, EC 4.6.1.12). Catalysed by 2-C-methyl-D-erythritol 2,4-cyclodiphosphate synthase: BBPC_0751.
6. 2-C-Methyl-D-erythritol 2,4-cyclodiphosphate <=> 1-Hydroxy-2-methyl-2-butenyl 4-diphosphate. 2-C-Methyl-D-erythritol 2,4-cyclodiphosphate + 2 Reduced ferredoxin <=> 1-Hydroxy-2-methyl-2-butenyl 4-diphosphate + H2O + 2 Oxidized ferredoxin (R08689, EC 1.17.7.1). Catalysed by (E)-4-hydroxy-3-methylbut-2-enyl-diphosphate synthase: BBPC_1336. Alternatively: 1-Hydroxy-2-methyl-2-butenyl 4-diphosphate + H2O + Oxidized flavodoxin <=> 2-C-Methyl-D-erythritol 2,4-cyclodiphosphate + Reduced flavodoxin (R10859, EC 1.17.7.3). Catalysed by (E)-4-hydroxy-3-methylbut-2-enyl-diphosphate synthase: BBPC_1336.
7. 1-Hydroxy-2-methyl-2-butenyl 4-diphosphate <=> Isopentenyl diphosphate. 1-Hydroxy-2-methyl-2-butenyl 4-diphosphate + 2 Reduced ferredoxin + 2 H+ <=> Isopentenyl diphosphate + 2 Oxidized ferredoxin + H2O (R05884, EC 1.17.7.4). Catalysed by 4-hydroxy-3-methylbut-2-en-1-yl diphosphate reductase: BBPC_1249.
8. Isopentenyl diphosphate <=> Dimethylallyl diphosphate. Reaction R01123. No gene is listed for this step.

## Shikimate pathway, phosphoenolpyruvate + erythrose-4P => chorismate (module M00022, partly present)
1. Phosphoenolpyruvate + D-Erythrose 4-phosphate <=> 2-Dehydro-3-deoxy-D-arabino-heptonate 7-phosphate. Phosphoenolpyruvate + D-Erythrose 4-phosphate + H2O <=> 2-Dehydro-3-deoxy-D-arabino-heptonate 7-phosphate + Orthophosphate (R01826, EC 2.5.1.54). Catalysed by 3-deoxy-7-phosphoheptulonate synthase: BBPC_0283, BBPC_0284.
2. 2-Dehydro-3-deoxy-D-arabino-heptonate 7-phosphate <=> 3-Dehydroquinate. 2-Dehydro-3-deoxy-D-arabino-heptonate 7-phosphate <=> 3-Dehydroquinate + Orthophosphate (R03083, EC 4.2.3.4). Catalysed by shikimate kinase / 3-dehydroquinate synthase: BBPC_0804.
3. 3-Dehydroquinate <=> 3-Dehydroshikimate. 3-Dehydroquinate <=> 3-Dehydroshikimate + H2O (R03084, EC 4.2.1.10). Catalysed by 3-dehydroquinate dehydratase II: BBPC_0805.
4. 3-Dehydroshikimate <=> Shikimate. Reaction R02413. No gene is listed for this step.
5. Shikimate <=> Shikimate 3-phosphate. ATP + Shikimate <=> ADP + Shikimate 3-phosphate (R02412, EC 2.7.1.71). Catalysed by shikimate kinase / 3-dehydroquinate synthase: BBPC_0804.
6. Shikimate 3-phosphate <=> 5-O-(1-Carboxyvinyl)-3-phosphoshikimate. Phosphoenolpyruvate + Shikimate 3-phosphate <=> Orthophosphate + 5-O-(1-Carboxyvinyl)-3-phosphoshikimate (R03460, EC 2.5.1.19). Catalysed by 3-phosphoshikimate 1-carboxyvinyltransferase: BBPC_0770.
7. 5-O-(1-Carboxyvinyl)-3-phosphoshikimate <=> Chorismate. 5-O-(1-Carboxyvinyl)-3-phosphoshikimate <=> Chorismate + Orthophosphate (R01714, EC 4.2.3.5). Catalysed by chorismate synthase: BBPC_0803.

## Thiamine biosynthesis, prokaryotes, AIR (+ DXP/tyrosine) => TMP/TPP (module M00127, partly present)
1. Sulfur-carrier protein <=> Adenylyl-[sulfur-carrier protein]. Sulfur-carrier protein + ATP <=> Adenylyl-[sulfur-carrier protein] + Diphosphate (R07459, EC 2.7.7.73). Catalysed by sulfur carrier protein ThiS adenylyltransferase: BBPC_0090.
2. Adenylyl-[sulfur-carrier protein] <=> Thiocarboxy-[sulfur-carrier protein]. Reaction R07461. No gene is listed for this step.
3. New starting compound: L-Tyrosine <=> Iminoglycine. Reaction R10246. No gene is listed for this step.
4. 1-Deoxy-D-xylulose 5-phosphate + Iminoglycine + Thiocarboxy-[sulfur-carrier protein] <=> 2-[(2R,5Z)-2-Carboxy-4-methylthiazol-5(2H)-ylidene]ethyl phosphate. 1-Deoxy-D-xylulose 5-phosphate + Iminoglycine + Thiocarboxy-[sulfur-carrier protein] <=> 2-[(2R,5Z)-2-Carboxy-4-methylthiazol-5(2H)-ylidene]ethyl phosphate + Sulfur-carrier protein + 2 H2O (R10247, EC 2.8.1.10). Catalysed by thiazole synthase: BBPC_0089.
5. 2-[(2R,5Z)-2-Carboxy-4-methylthiazol-5(2H)-ylidene]ethyl phosphate <=> 2-(2-Carboxy-4-methylthiazol-5-yl)ethyl phosphate. Reaction R09977. No gene is listed for this step.
6. New starting compound: Aminoimidazole ribotide <=> 4-Amino-2-methyl-5-(phosphooxymethyl)pyrimidine. Aminoimidazole ribotide + S-Adenosyl-L-methionine <=> 4-Amino-2-methyl-5-(phosphooxymethyl)pyrimidine + 5'-Deoxyadenosine + L-Methionine + Formate + CO (R03472, EC 4.1.99.17). Catalysed by phosphomethylpyrimidine synthase: BBPC_0870.
7. 4-Amino-2-methyl-5-(phosphooxymethyl)pyrimidine <=> 4-Amino-5-hydroxymethyl-2-methylpyrimidine diphosphate. Reaction R04509 (BBPC_1325), as in step 3 of module M00899.
8. 4-Amino-5-hydroxymethyl-2-methylpyrimidine diphosphate + 2-(2-Carboxy-4-methylthiazol-5-yl)ethyl phosphate <=> Thiamin monophosphate. 4-Amino-5-hydroxymethyl-2-methylpyrimidine diphosphate + 2-(2-Carboxy-4-methylthiazol-5-yl)ethyl phosphate <=> Thiamin monophosphate + Diphosphate + CO2 (R10712, EC 2.5.1.3). Catalysed by thiamine-phosphate pyrophosphorylase: BBPC_1324.
9. Thiamin monophosphate <=> Thiamin diphosphate. Reaction R00617. No gene is listed for this step.

## Guanine ribonucleotide biosynthesis, IMP => GDP,GTP (module M00050, partly present)
1. IMP <=> Xanthosine 5'-phosphate. IMP + NAD+ + H2O <=> Xanthosine 5'-phosphate + NADH + H+ (R01130, EC 1.1.1.205). Catalysed by IMP dehydrogenase: BBPC_0487, BBPC_0885.
2. Xanthosine 5'-phosphate <=> GMP. ATP + Xanthosine 5'-phosphate + Ammonia <=> AMP + Diphosphate + GMP (R01230, EC 6.3.5.2). Catalysed by GMP synthase (glutamine-hydrolysing): BBPC_0223, BBPC_0782. Alternatively: ATP + Xanthosine 5'-phosphate + L-Glutamine + H2O <=> AMP + Diphosphate + GMP + L-Glutamate (R01231, EC 6.3.5.2). Catalysed by GMP synthase (glutamine-hydrolysing): BBPC_0223, BBPC_0782.
3. GMP <=> GDP. ATP + GMP <=> ADP + GDP (R00332, EC 2.7.4.8). Catalysed by guanylate kinase: BBPC_0591.
4. GDP <=> GTP. Reaction R00330. No gene is listed for this step.

## Deoxyribonucleotide biosynthesis, ADP/GDP/CDP/UDP => dATP/dGTP/dCTP/dUTP (module M00053, partly present)
1. ADP <=> dADP. dADP + Thioredoxin disulfide + H2O <=> Thioredoxin + ADP (R02017, EC 1.17.4.1). Catalysed by ribonucleoside-diphosphate reductase alpha chain: BBPC_0832; ribonucleoside-diphosphate reductase beta chain: BBPC_0833.
2. dADP <=> dATP. Reaction R01137. No gene is listed for this step.
3. New starting compound: GDP <=> dGDP. dGDP + Thioredoxin disulfide + H2O <=> GDP + Thioredoxin (R02019, EC 1.17.4.1). Catalysed by ribonucleoside-diphosphate reductase alpha chain: BBPC_0832; ribonucleoside-diphosphate reductase beta chain: BBPC_0833.
4. dGDP <=> dGTP. Reaction R01857. No gene is listed for this step.
5. New starting compound: CDP <=> dCDP. dCDP + Thioredoxin disulfide + H2O <=> Thioredoxin + CDP (R02024, EC 1.17.4.1). Catalysed by ribonucleoside-diphosphate reductase alpha chain: BBPC_0832; ribonucleoside-diphosphate reductase beta chain: BBPC_0833.
6. dCDP <=> dCTP. Reaction R02326. No gene is listed for this step.
7. New starting compound: UDP <=> dUDP. dUDP + Thioredoxin disulfide + H2O <=> Thioredoxin + UDP (R02018, EC 1.17.4.1). Catalysed by ribonucleoside-diphosphate reductase alpha chain: BBPC_0832; ribonucleoside-diphosphate reductase beta chain: BBPC_0833.
8. dUDP <=> dUTP. Reaction R02331. No gene is listed for this step.

## Fatty acid biosynthesis, initiation (module M00082, partly present)
1. Acetyl-CoA <=> Malonyl-CoA. ATP + Acetyl-CoA + HCO3- <=> ADP + Orthophosphate + Malonyl-CoA (R00742, EC 6.4.1.2). Catalysed by acetyl-CoA/propionyl-CoA/long-chain acyl-CoA carboxylase, biotin carboxylase, biotin carboxyl carrier protein: BBPC_0266.
2. Malonyl-CoA <=> Malonyl-[acyl-carrier protein]. Malonyl-CoA + Acyl-carrier protein <=> CoA + Malonyl-[acyl-carrier protein] (R01626, EC 2.3.1.-). Catalysed by fatty acid synthase, bacteria type: BBPC_0268.
3. From the substrate of step 1: Acetyl-CoA <=> Acetyl-[acyl-carrier protein]. Acetyl-CoA + Acyl-carrier protein <=> CoA + Acetyl-[acyl-carrier protein] (R01624, EC 2.3.1.-). Catalysed by fatty acid synthase, bacteria type: BBPC_0268.
4. Acetyl-[acyl-carrier protein] + Malonyl-[acyl-carrier protein] <=> Acetoacetyl-[acp]. Reaction R04355 (BBPC_0268), as in step 1 of module M00083.

## Pyrimidine deoxyribonucleotide biosynthesis, UDP => dTTP (module M00938, partly present)
1. UDP <=> dUDP. Reaction R02018 (BBPC_0832, BBPC_0833), as in step 7 of module M00053.
2. dUDP <=> dUTP. Reaction R02331. No gene is listed for this step.
3. dUTP <=> dUMP. dUTP + H2O <=> dUMP + Diphosphate (R02100, EC 3.6.1.23). Catalysed by dUTP diphosphatase: BBPC_1175.
4. dUMP <=> dTMP. dUMP + 5,10-Methylenetetrahydrofolate <=> Dihydrofolate + dTMP (R02101, EC 2.1.1.45). Catalysed by thymidylate synthase: BBPC_0415.
5. dTMP <=> dTDP. ATP + dTMP <=> ADP + dTDP (R02094, EC 2.7.4.9). Catalysed by dTMP kinase: BBPC_0170.
6. dTDP <=> dTTP. Reaction R02093. No gene is listed for this step.

## Adenine ribonucleotide degradation, AMP => Urate (module M00958, partly present)
1. AMP <=> IMP. Reaction R00181. No gene is listed for this step.
2. IMP <=> Inosine. IMP + H2O <=> Inosine + Orthophosphate (R01126, EC 3.1.3.5). Catalysed by 5'-nucleotidase: BBPC_1832.
3. From the substrate of step 1: AMP <=> Adenosine. AMP + H2O <=> Adenosine + Orthophosphate (R00183, EC 3.1.3.5). Catalysed by 5'-nucleotidase: BBPC_1832.
4. Adenosine <=> Inosine. Adenosine + H2O <=> Inosine + Ammonia (R01560, EC 3.5.4.4). Catalysed by purine-nucleoside/S-methyl-5'-thioadenosine phosphorylase / adenosine deaminase: BBPC_0278.
5. Inosine <=> Hypoxanthine. Inosine + Orthophosphate <=> Hypoxanthine + alpha-D-Ribose 1-phosphate (R01863, EC 2.4.2.1). Catalysed by purine-nucleoside/S-methyl-5'-thioadenosine phosphorylase / adenosine deaminase: BBPC_0278.
6. Hypoxanthine <=> Xanthine. Reaction R01768 or R01769. No gene is listed for this step.
7. Xanthine <=> Urate. Reaction R02103 or R02107. No gene is listed for this step.

## Phenylalanine biosynthesis, chorismate => phenylpyruvate => phenylalanine (module M00024, partly present)
1. Chorismate <=> Prephenate (R01715, EC 5.4.99.5). Catalysed by chorismate mutase: BBPC_1601; chorismate mutase / prephenate dehydratase: BBPC_1236.
2. Prephenate <=> Phenylpyruvate. Prephenate <=> Phenylpyruvate + H2O + CO2 (R01373, EC 4.2.1.51). Catalysed by chorismate mutase / prephenate dehydratase: BBPC_1236.
3. Phenylpyruvate <=> L-Phenylalanine. L-Phenylalanine + 2-Oxoglutarate <=> Phenylpyruvate + L-Glutamate (R00694, EC 2.6.1.1, 2.6.1.9). Catalysed by aspartate aminotransferase: BBPC_0257; histidinol-phosphate aminotransferase: BBPC_1300; aspartate aminotransferase: BBPC_0206.

## Tyrosine biosynthesis, chorismate => HPP => tyrosine (module M00025, partly present)
1. Chorismate <=> Prephenate. Reaction R01715 (BBPC_1601, BBPC_1236), as in step 1 of module M00024.
2. Prephenate <=> 3-(4-Hydroxyphenyl)pyruvate. Prephenate + NAD+ <=> 3-(4-Hydroxyphenyl)pyruvate + CO2 + NADH + H+ (R01728, EC 1.3.1.12). Catalysed by prephenate dehydrogenase: BBPC_1235.
3. 3-(4-Hydroxyphenyl)pyruvate <=> L-Tyrosine. L-Tyrosine + 2-Oxoglutarate <=> 3-(4-Hydroxyphenyl)pyruvate + L-Glutamate (R00734, EC 2.6.1.1, 2.6.1.9). Catalysed by aspartate aminotransferase: BBPC_0257; histidinol-phosphate aminotransferase: BBPC_1300; aspartate aminotransferase: BBPC_0206.

## C10-C20 isoprenoid biosynthesis, bacteria (module M00364, partly present)
1. Dimethylallyl diphosphate + Isopentenyl diphosphate <=> Geranyl diphosphate. Dimethylallyl diphosphate + Isopentenyl diphosphate <=> Diphosphate + Geranyl diphosphate (R01658, EC 2.5.1.1). Catalysed by geranylgeranyl diphosphate synthase, type I: BBPC_1189.
2. Geranyl diphosphate + Isopentenyl diphosphate <=> trans,trans-Farnesyl diphosphate. Geranyl diphosphate + Isopentenyl diphosphate <=> Diphosphate + trans,trans-Farnesyl diphosphate (R02003, EC 2.5.1.10). Catalysed by geranylgeranyl diphosphate synthase, type I: BBPC_1189.
3. trans,trans-Farnesyl diphosphate + Isopentenyl diphosphate <=> Geranylgeranyl diphosphate. trans,trans-Farnesyl diphosphate + Isopentenyl diphosphate <=> Diphosphate + Geranylgeranyl diphosphate (R02061, EC 2.5.1.29). Catalysed by geranylgeranyl diphosphate synthase, type I: BBPC_1189.

## Adenine ribonucleotide biosynthesis, IMP => ADP,ATP (module M00049, partly present)
1. IMP <=> N6-(1,2-Dicarboxyethyl)-AMP. GTP + IMP + L-Aspartate <=> GDP + Orthophosphate + N6-(1,2-Dicarboxyethyl)-AMP (R01135, EC 6.3.4.4). Catalysed by adenylosuccinate synthase: BBPC_0058.
2. N6-(1,2-Dicarboxyethyl)-AMP <=> AMP. N6-(1,2-Dicarboxyethyl)-AMP <=> Fumarate + AMP (R01083, EC 4.3.2.2). Catalysed by adenylosuccinate lyase: BBPC_0608.
3. AMP <=> ADP. ATP + AMP <=> 2 ADP (R00127, EC 2.7.4.3). Catalysed by adenylate kinase: BBPC_0358.
4. ADP <=> ATP. Reaction R00331. No gene is listed for this step.

## Pyrimidine ribonucleotide biosynthesis, UMP => UDP/UTP,CDP/CTP (module M00052, partly present)
1. UMP <=> UDP. ATP + UMP <=> ADP + UDP (R00158, EC 2.7.4.22). Catalysed by uridylate kinase: BBPC_0994.
2. UDP <=> UTP. Reaction R00156. No gene is listed for this step.
3. UTP <=> CTP. ATP + UTP + Ammonia <=> ADP + Orthophosphate + CTP (R00571, EC 6.3.4.2). Catalysed by CTP synthase: BBPC_0807. Alternatively: ATP + UTP + L-Glutamine + H2O <=> ADP + Orthophosphate + CTP + L-Glutamate (R00573, EC 6.3.4.2). Catalysed by CTP synthase: BBPC_0807.
4. CTP <=> CDP. Reaction R00570. No gene is listed for this step.

## Isoleucine biosynthesis, pyruvate => 2-oxobutanoate (module M00535, partly present)
1. Pyruvate <=> (R)-2-Methylmalate. Reaction R07399. No gene is listed for this step.
2. (R)-2-Methylmalate <=> 2-Methylmaleate. (R)-2-Methylmalate <=> 2-Methylmaleate + H2O (R03896, EC 4.2.1.35). Catalysed by 3-isopropylmalate/(R)-2-methylmalate dehydratase large subunit: BBPC_0188; 3-isopropylmalate/(R)-2-methylmalate dehydratase small subunit: BBPC_0189.
3. 2-Methylmaleate <=> D-erythro-3-Methylmalate. 2-Methylmaleate + H2O <=> D-erythro-3-Methylmalate (R03898, EC 4.2.1.35). Catalysed by 3-isopropylmalate/(R)-2-methylmalate dehydratase large subunit: BBPC_0188; 3-isopropylmalate/(R)-2-methylmalate dehydratase small subunit: BBPC_0189.
4. D-erythro-3-Methylmalate <=> 2-Oxobutanoate. 2-Oxobutanoate + CO2 + NADH + H+ <=> D-erythro-3-Methylmalate + NAD+ (R00994, EC 1.1.1.85). Catalysed by 3-isopropylmalate dehydrogenase: BBPC_1469.

## Trehalose biosynthesis, D-glucose-1P => trehalose (module M00565, partly present)
1. D-Glucose 1-phosphate <=> ADP-glucose. ATP + D-Glucose 1-phosphate <=> Diphosphate + ADP-glucose (R00948, EC 2.7.7.27). Catalysed by glucose-1-phosphate adenylyltransferase: BBPC_0815.
2. ADP-glucose <=> Amylose. Reaction R02421. No gene is listed for this step.
3. Amylose <=> Starch (R02110, EC 2.4.1.18). Catalysed by 1,4-alpha-glucan branching enzyme: BBPC_0749.
4. Starch <=> Maltodextrin. Starch + n H2O <=> (n+1) Maltodextrin (R11261, EC 3.2.1.68). Catalysed by isoamylase: BBPC_0329, BBPC_0768.
5. Maltodextrin <=> 1-alpha-D-[(1->4)-alpha-D-Glucosyl](n-1)-alpha-D-glucopyranoside. Reaction R01824. No gene is listed for this step.
6. 1-alpha-D-[(1->4)-alpha-D-Glucosyl](n-1)-alpha-D-glucopyranoside <=> alpha,alpha-Trehalose. Reaction R11256. No gene is listed for this step.

## Cysteine biosynthesis, methionine => cysteine (module M00609, partly present)
1. L-Methionine <=> S-Adenosyl-L-methionine. Orthophosphate + Diphosphate + S-Adenosyl-L-methionine <=> ATP + L-Methionine + H2O (R00177, EC 2.5.1.6). Catalysed by S-adenosylmethionine synthetase: BBPC_0594.
2. S-Adenosyl-L-methionine <=> S-Adenosyl-L-homocysteine. Reaction R10404. No gene is listed for this step.
3. S-Adenosyl-L-homocysteine <=> S-Ribosyl-L-homocysteine. S-Adenosyl-L-homocysteine + H2O <=> S-Ribosyl-L-homocysteine + Adenine (R00194, EC 3.2.2.9). Catalysed by adenosylhomocysteine nucleosidase: BBPC_0285.
4. S-Ribosyl-L-homocysteine <=> L-Homocysteine. S-Ribosyl-L-homocysteine <=> (S)-4,5-Dihydroxypentane-2,3-dione + L-Homocysteine (R01291, EC 4.4.1.21). Catalysed by S-ribosylhomocysteine lyase: BBPC_0533.
5. L-Homocysteine <=> L-Cystathionine. Reaction R10305. No gene is listed for this step.
6. L-Cystathionine <=> L-Cysteine. Reaction R01001. No gene is listed for this step.
